factor 430 biosynthesis in an organism or community that the file does not name
Subsystem of metacyc_16_0_correct_with_REVERSE (sthiele/pyasp), a genome-scale metabolic model of an organism or community that the file does not name. It holds 4 reactions.
The model file names no subsystems; reactions are grouped by the subsystem or pathway that their identifiers have in BiGG, VMH, KEGG or MetaCyc, so a group may be only a fragment of its pathway.

- precorrin-2: C42H41N4O16 + Ni2+: Ni + 2 ammonia: H3N => pyrrocorphinate: C42H42N6O14Ni + 2 H2O: H2O + H+: H in the CCO-CYTOSOL. RXN-8059, no gene assigned.
- pyrrocorphinate: C42H42N6O14Ni + a reduced electron acceptor: => dihydrocorphinate: C42H45N6O14Ni + an oxidized electron acceptor: in the CCO-CYTOSOL. RXN-8060, no gene assigned.
- dihydrocorphinate: C42H45N6O14Ni + a reduced electron acceptor: => tetrahydrocorphinate: C42H47N6O14Ni + an oxidized electron acceptor: in the CCO-CYTOSOL. RXN-8061, no gene assigned.
- factor F430 seco-precursor: C42H47N6O14Ni + H+: H => coenzyme F430: C42H46N6O13Ni + H2O: H2O in the CCO-CYTOSOL. RXN-8063, no gene assigned.